AGORA2 Anaerococcus hydrogenalis DSM 7454, a genome-scale metabolic model of Anaerococcus hydrogenalis DSM 7454: subsystems with one or two reactions

Tryptophan metabolism
- 2 Acetyl-CoA <=> Acetoacetyl-CoA + CoA in the cytosol. Acetyl Coenzyme A C-Acetyltransferase (EC 2.3.1.9), encoded by 561177.4.peg.1043 or 561177.4.peg.1043.
- H2O + L-tryptophan <=> Indole + Ammonium + Pyruvate in the cytosol. Tryptophanase (L-tryptophan) (EC 4.1.99.1), no gene assigned.

Glutathione metabolism
- L-cysteinylglycine + H2O => L-cysteine + Glycine in the cytosol. Alanyl Aminopeptidase (Cys-Gly) (EC 3.4.11.1, 3.4.11.2, 3.4.11.23, 3.4.13.-, 3.4.13.18), encoded by (561177.4.peg.1045 and 561177.4.peg.1462 and 561177.4.peg.1463) or 561177.4.peg.1779 or 561177.4.peg.766.

Others
- Choline => Acetaldehyde + trimethylamine in the cytosol. Choline-TMA lyase (EC 4.3.99.4), no gene assigned.
- H2O + Peptide-L-methionine + Oxidized thioredoxin <=> Peptide-L-methionine (R)-S-oxide + Reduced thioredoxin in the cytosol. Peptide-methionine thioredoxin-disulfide S-oxidoreductase, encoded by 561177.4.peg.1780.

tRNA Charging
- L-Glutamyl-tRNA(Glu) + H+ + NADPH => L-Glutamate 1-semialdehyde + NADP+ + tRNA (Glu) in the cytosol. glutamyl-tRNA reductase (EC 1.2.1.70), encoded by 561177.4.peg.458.
- ATP + L-glutamate + tRNA (Glu) => AMP + L-Glutamyl-tRNA(Glu) + Diphosphate in the cytosol. Glutamyl-tRNA synthetase (EC 6.1.1.17), encoded by 561177.4.peg.394.

Glyoxylate and dicarboxylate metabolism
- glyoxylate + H2O + NAD+ => 2 H+ + NADH + oxalate(2-) in the cytosol. Glyoxylate Oxidase, encoded by 561177.4.peg.1647 or (561177.4.peg.1896 and 561177.4.peg.1897 and 561177.4.peg.1898 and 561177.4.peg.1899).
- 2-phosphonatoglycolate(3-) + H2O => glycolate + phosphate in the cytosol. Phosphoglycolate Phosphatase (EC 3.1.3.18), encoded by 561177.4.peg.279 or 561177.4.peg.972.

Biosynthesis of siderophore group nonribosomal peptides
- H2O + Isochorismate => 2,3-Dihydro-2,3-dihydroxybenzoate + Pyruvate in the cytosol. isochorismatase (EC 3.3.2.1), encoded by 561177.4.peg.1764.

Histidine metabolism
- H2O + imidazole-4-acetaldehyde + NAD+ => 2 H+ + imidazol-4-ylacetate + NADH in the cytosol. Imidazole Acetaldeyde Dehydrogenase (EC 1.2.1.3), encoded by 561177.4.peg.1647 or (561177.4.peg.1896 and 561177.4.peg.1897 and 561177.4.peg.1898 and 561177.4.peg.1899).

Squalene and cholesterol synthesis
- Isopentenyl diphosphate <=> Dimethylallyl diphosphate in the cytosol. Isopentenyl-Diphosphate D-Isomerase (EC 5.3.3.2), encoded by 561177.4.peg.488.

Ubiquinone and other terpenoid-quinone biosynthesis
- 2-Octaprenylphenol + H+ + NADPH + O2 => 2-Octaprenyl-6-hydroxyphenol + H2O + NADP+ in the cytosol. R04987 (EC 1.14.13.-), encoded by 561177.4.peg.1663.

Oxidative phosphorylation
- H2O + Diphosphate => H+ + 2 phosphate in the cytosol. Inorganic Diphosphatase (EC 3.6.1.1), encoded by 561177.4.peg.1064.

Lipopolysaccharide biosynthesis
- dTDP-4-dehydro-6-deoxy-L-mannose(2-) + H+ + NADPH <=> dTDP-L-rhamnose + NADP+ in the cytosol. dTDP-4-dehydrorhamnose reductase, reversible (EC 1.1.1.133), encoded by 561177.4.peg.1334.

ROS detoxification
- Hydrogen peroxide + Reduced thioredoxin => 2 H2O + Oxidized thioredoxin in the cytosol. hydrogen peroxide reductase (thioredoxin) (EC 1.11.1.7), encoded by 561177.4.peg.1693 or 561177.4.peg.1855.

Sulfur metabolism
- H+ + NADPH + Oxidized thioredoxin <=> NADP+ + Reduced thioredoxin in the cytosol. Thioredoxin reductase (EC 1.8.1.9), encoded by 561177.4.peg.1694 or (561177.4.peg.1856 and 561177.4.peg.601).

Unassigned
- ATP + D-glycerate => 3-Phospho-D-glycerate + ADP + H+ in the cytosol. ATP:(R)-Glycerate 3-Phosphotransferase Ec:2.7.1.31, encoded by 561177.4.peg.1416 or (561177.4.peg.1809 and 561177.4.peg.1810).